NT5068 (franciscozorrilla/melanie_screen_GEMs): Transport, Outer Membrane Porin
Organism: an organism or community that the file does not name
106 reactions and 1 gene.
The model file names no subsystems; reactions are grouped by the subsystem or pathway that their identifiers have in BiGG, VMH, KEGG or MetaCyc, so a group may be only a fragment of its pathway.

1. (R)-Propane-1,2-diol transport via diffusion (extracellular to periplasm) (12PPDRtex)
   (R)-Propane-1,2-diol [extracellular space] ⇌ (R)-Propane-1,2-diol [periplasm]

2. 2,3-diaminopropionate transport via diffusion (23DAPPAtex)
   2,3-diaminopropionate [extracellular space] ⇌ 2,3-diaminopropionate [periplasm]

3. 3 hydroxyphenylacetic acid transport via diffusion extracellular to periplasm (3hoxpactex)
   3 Hydroxyphenylacetic acid [extracellular space] ⇌ 3 Hydroxyphenylacetic acid [periplasm]
   Genes: NZ_CP019962_1_1326

4. 3-hydroxypropionate transport via diffusion (extracellular to periplasm) (3HPPtex)
   3-Hydroxypropanoate [extracellular space] ⇌ 3-Hydroxypropanoate [periplasm]

5. LalaDgluMdap (tripeptide) transport via diffusion (extracellular to periplasm) (3PEPTtex)
   L-alanine-D-glutamate-meso-2,6-diaminoheptanedioate [extracellular space] ⇌ L-alanine-D-glutamate-meso-2,6-diaminoheptanedioate [periplasm]

6. 4-hydroxy-benzyl alcohol transport via diffusion (extracellular to periplasm) (4HBAtex)
   4-Hydroxy-benzyl alcohol [extracellular space] ⇌ 4-Hydroxy-benzyl alcohol [periplasm]

7. LalaDgluMdapDala (pentapeptide) transport via diffusion (extracellular to periplasm) (4PEPTtex)
   L-alanine-D-glutamate-meso-2,6-diaminoheptanedioate-D-alanine [extracellular space] ⇌ L-alanine-D-glutamate-meso-2,6-diaminoheptanedioate-D-alanine [periplasm]

8. N-Acetyl-D-glucosamine transport via diffusion (extracellular to periplasm) (ACGAtex)
   N-Acetyl-D-glucosamine [extracellular space] ⇌ N-Acetyl-D-glucosamine [periplasm]

9. N-acetyl-D-mannosamine transport via diffusion (extracellular to periplasm) (ACMANAtex)
   N-Acetyl-D-mannosamine [extracellular space] ⇌ N-Acetyl-D-mannosamine [periplasm]

10. N-acetylmuramate transport via diffusion (extracellular to periplasm) (ACMUMtex)
   N-Acetylmuramate [extracellular space] → N-Acetylmuramate [periplasm]

11. O-Acetyl-L-serine transport via diffusion (extracellular to periplasm) (ACSERtex)
   O-Acetyl-L-serine [extracellular space] ⇌ O-Acetyl-L-serine [periplasm]

12. Adenine transport via diffusion (extracellular to periplasm) (ADEtex)
   Adenine [extracellular space] ⇌ Adenine [periplasm]

13. Agmatine transport via diffusion (extracellular to periplasm) (AGMtex)
   Agmatine [extracellular space] ⇌ Agmatine [periplasm]

14. D-alanyl-D-alanine (DalaDala) transport via diffusion (extracellular to periplasm) (ALAALAtex)
   D-Alanyl-D-alanine [extracellular space] ⇌ D-Alanyl-D-alanine [periplasm]

15. L-alanine transport via diffusion (extracellular to periplasm) (ALAtex)
   L-Alanine [extracellular space] ⇌ L-Alanine [periplasm]

16. GlcNAc-anhMurNAc transport via diffusion (extracellular to periplasm) (ANHGMtex)
   N-Acetyl-D-glucosamine(anhydrous)N-Acetylmuramic acid [extracellular space] ⇌ N-Acetyl-D-glucosamine(anhydrous)N-Acetylmuramic acid [periplasm]

17. Arbutin transport via diffusion (extracellular to periplasm) (ARBTtex)
   Arbutin [extracellular space] → Arbutin [periplasm]

18. Arsenite transport via diffusion (extracellular to periplasm) (ASO3tex)
   Arsenite [extracellular space] ⇌ Arsenite [periplasm]

19. L-aspartate transport via diffusion (extracellular to periplasm) (ASPtex)
   L-Aspartate [extracellular space] ⇌ L-Aspartate [periplasm]

20. Butanesulfonate transport via diffusion (extracellular to periplasm) (BUTSO3tex)
   Butanesulfonate [extracellular space] ⇌ Butanesulfonate [periplasm]

21. Calcium (Ca+2) transport via diffusion (extracellular to periplasm) (CA2tex), EC 3.6.3.8
   Calcium [extracellular space] ⇌ Calcium [periplasm]

22. Cadmium (Cd+2) transport via diffusion (extracellular to periplasm) (CD2tex)
   Cadmium [extracellular space] ⇌ Cadmium [periplasm]

23. L-Cysteinylglycine transport via diffusion (extracellular to periplasm) (CGLYtex)
   Cys-Gly [extracellular space] ⇌ Cys-Gly [periplasm]

24. Choline transport via diffusion (extracellular to periplasm) (CHLtex)
   Choline [extracellular space] ⇌ Choline [periplasm]

25. Chitobiose transport via diffusion (extracellular to periplasm) (CHTBStex)
   N,N'-diacetylchitobiose [extracellular space] ⇌ N,N'-diacetylchitobiose [periplasm]

26. Citrate transport via diffusion (extracellular to periplasm) (CITtex)
   Citrate [extracellular space] ⇌ Citrate [periplasm]

27. Cellobiose transport transport via diffusion extracellular to periplasm (CLBtex)
   Cellobiose [extracellular space] ⇌ Cellobiose [periplasm]
   Genes: NZ_CP019962_1_1326

28. Cellobiose transport via permease (CLBtpp)
   Cellobiose [periplasm] → Cellobiose [cytosol]

29. Chloride (Cl-1) transport via diffusion (extracellular to periplasm) (CLtex)
   Chloride [extracellular space] ⇌ Chloride [periplasm]

30. L-carnitine transport via diffusion (extracellular to periplasm) (CRNtex)
   L-Carnitine [extracellular space] ⇌ L-Carnitine [periplasm]

31. Copper (Cu+2) transport via diffusion (extracellular to periplasm) (CU2tex)
   Cu2+ [extracellular space] ⇌ Cu2+ [periplasm]

32. Copper (Cu+1) transport via diffusion (extracellular to periplasm) (CUtex)
   Cu+ [extracellular space] ⇌ Cu+ [periplasm]

33. D-Alanine transport via diffusion (extracellular to periplasm) (DALAtex)
   D-Alanine [extracellular space] ⇌ D-Alanine [periplasm]

34. 1,5-Diaminopentane transport via diffusion (extracellular to periplasm) (DAPtex)
   1,5-Diaminopentane [extracellular space] ⇌ 1,5-Diaminopentane [periplasm]

35. D-arabinose transport via diffusion (extracellular to periplasm) (DARBtex)
   D Arabinose [extracellular space] ⇌ D Arabinose [periplasm]
   Genes: NZ_CP019962_1_1326

36. Formaldehyde transport via diffusion (extracellular to periplasm) (FALDtex)
   Formaldehyde [extracellular space] ⇌ Formaldehyde [periplasm]

37. Iron (III) transport via diffusion (extracellular to periplasm) (FE3tex)
   Fe3+ [extracellular space] ⇌ Fe3+ [periplasm]

38. D-fructose transport via diffusion (extracellular to periplasm) (FRUtex)
   D-Fructose [extracellular space] ⇌ D-Fructose [periplasm]

39. Glycero-3-phosphocholine transport via diffusion (extracellular to periplasm) (G3PCtex)
   Sn-Glycero-3-phosphocholine [extracellular space] ⇌ Sn-Glycero-3-phosphocholine [periplasm]

40. Glycero-3-phosphoethanolamine transport via diffusion (extracellular to periplasm) (G3PEtex)
   Sn-Glycero-3-phosphoethanolamine [extracellular space] ⇌ Sn-Glycero-3-phosphoethanolamine [periplasm]

41. Glycerophoglycerol transport via diffusion (extracellular to periplasm) (G3PGtex)
   Glycerophosphoglycerol [extracellular space] ⇌ Glycerophosphoglycerol [periplasm]

42. Glycero-3-phospho-1-inositol transport via diffusion (extracellular to periplasm) (G3PItex)
   Sn-Glycero-3-phospho-1-inositol [extracellular space] ⇌ Sn-Glycero-3-phospho-1-inositol [periplasm]

43. Glycerophosphserine transport via diffusion (extracellular to periplasm) (G3PStex)
   Glycerophosphoserine [extracellular space] ⇌ Glycerophosphoserine [periplasm]

44. Beta D-galactose transport via diffusion (extracellular to periplasm) (GALBDtex)
   Beta D-Galactose [extracellular space] ⇌ Beta D-Galactose [periplasm]

45. L-galactonate transport via diffusion (extracellular to periplasm) (GALCTNLtex)
   L-Galactonate [extracellular space] ⇌ L-Galactonate [periplasm]

46. D-galactose transport via diffusion (extracellular to periplasm) (GALtex)
   D-Galactose [extracellular space] ⇌ D-Galactose [periplasm]

47. Galactitol transport via diffusion (extracellular to periplasm) (GALTtex)
   Galactitol [extracellular space] ⇌ Galactitol [periplasm]

48. D-glucosamine transport via diffusion (extracellular to periplasm) (GAMtex)
   D-Glucosamine [extracellular space] ⇌ D-Glucosamine [periplasm]

49. Gamma-butyrobetaine transport via diffusion (extracellular to periplasm) (GBBTNtex)
   Gamma-butyrobetaine [extracellular space] ⇌ Gamma-butyrobetaine [periplasm]

50. D-gluconate transport via diffusion (extracellular to periplasm) (GLCNtex)
   D-Gluconate [extracellular space] ⇌ D-Gluconate [periplasm]

51. Glucose transport via diffusion (extracellular to periplasm) (GLCtex)
   D-Glucose [extracellular space] ⇌ D-Glucose [periplasm]

52. L-glutamine transport via diffusion (extracellular to periplasm) (GLNtex)
   L-Glutamine [extracellular space] ⇌ L-Glutamine [periplasm]

53. Glycine betaine transport via diffusion (extracellular to periplasm) (GLYBtex)
   Glycine betaine [extracellular space] ⇌ Glycine betaine [periplasm]

54. Glycine transport via diffusion (extracellular to periplasm) (GLYtex)
   Glycine [extracellular space] ⇌ Glycine [periplasm]

55. H2O transport via diffusion (extracellular to periplasm) (H2Otex)
   H2O [extracellular space] ⇌ H2O [periplasm]
   Genes: none (spontaneous)

56. H2s transport via diffusion (extracellular to periplasm) (H2Stex)
   Hydrogen sulfide [extracellular space] ⇌ Hydrogen sulfide [periplasm]

57. 3-hydroxycinnamic acid transport via diffusion (extracellular to periplasm) (HCINNMtex)
   3-hydroxycinnamic acid [extracellular space] ⇌ 3-hydroxycinnamic acid [periplasm]

58. Mercury (Hg+2) transport via diffusion (extracellular to periplasm) (HG2tex)
   Hg2+ [extracellular space] ⇌ Hg2+ [periplasm]

59. L-histidine transport via diffusion (extracellular to periplasm) (HIStex)
   L-Histidine [extracellular space] ⇌ L-Histidine [periplasm]

60. 3-(3-hydroxyphenyl)propionate transport via diffusion (extracellular to periplasm) (HPPPNtex)
   3-(3-hydroxy-phenyl)propionate [extracellular space] ⇌ 3-(3-hydroxy-phenyl)propionate [periplasm]

61. Hexanoate transport via diffusion (extracellular to periplasm) (HXAtex)
   Hexanoate (n-C6:0) [extracellular space] ⇌ Hexanoate (n-C6:0) [periplasm]

62. L-isoleucine transport via diffusion (extracellular to periplasm) (ILEtex)
   L-Isoleucine [extracellular space] ⇌ L-Isoleucine [periplasm]

63. Potassium transport via diffusion (extracellular to periplasm) (Ktex)
   Potassium [extracellular space] ⇌ Potassium [periplasm]

64. Lactose transport via diffusion (extracellular to periplasm) (LCTStex)
   Lactose [extracellular space] ⇌ Lactose [periplasm]

65. L-leucine transport via diffusion (extracellular to periplasm) (LEUtex)
   L-Leucine [extracellular space] ⇌ L-Leucine [periplasm]

66. Lipoate transport via diffusion (extracellular to periplasm) (LIPOtex)
   Lipoate [extracellular space] ⇌ Lipoate [periplasm]

67. L-Lyxose transport via diffusion (extracellular to periplasm) (LYXtex)
   L-Lyxose [extracellular space] ⇌ L-Lyxose [periplasm]

68. D-mannose transport via diffusion (extracellular to periplasm) (MANtex)
   D-Mannose [extracellular space] ⇌ D-Mannose [periplasm]

69. Melibiose transport via diffusion (extracellular to periplasm) (MELIBtex)
   Melibiose [extracellular space] ⇌ Melibiose [periplasm]

70. L-methionine transport via diffusion (extracellular to periplasm) (METtex)
   L-Methionine [extracellular space] ⇌ L-Methionine [periplasm]

71. Magnesium (Mg+2) transport via diffusion (extracellular to periplasm) (MG2tex)
   Magnesium [extracellular space] ⇌ Magnesium [periplasm]

72. Mannitol transport via diffusion (extracellular to periplasm) (MNLtex)
   D-Mannitol [extracellular space] ⇌ D-Mannitol [periplasm]

73. Molybdate transport via diffusion (extracellular to periplasm) (MOBDtex)
   Molybdate [extracellular space] ⇌ Molybdate [periplasm]

74. Methanesulfonate transport via diffusion (extracellular to periplasm) (MSO3tex)
   Methanesulfonate [extracellular space] ⇌ Methanesulfonate [periplasm]

75. Nitrious oxide transport via diffusion (extracellular to periplasm) (N2Otex)
   Nitrous oxide [extracellular space] ⇌ Nitrous oxide [periplasm]

76. Ammonia transport via diffusion (extracellular to periplasm) (NH4tex)
   Ammonium [extracellular space] ⇌ Ammonium [periplasm]
   Genes: none (spontaneous)

77. Nickel transport via diffusion (extracellular to periplasm) (NI2tex)
   Nickel [extracellular space] ⇌ Nickel [periplasm]

78. Nitrite transport via diffusion (extracellular to periplasm) (NO2tex)
   Nitrite [extracellular space] ⇌ Nitrite [periplasm]

79. Nitric oxide transport via diffusion (extracellular to periplasm) (NOtex)
   Nitric oxide [extracellular space] ⇌ Nitric oxide [periplasm]

80. Ornithine transport via diffusion (extracellular to periplasm) (ORNtex)
   Ornithine [extracellular space] ⇌ Ornithine [periplasm]

81. Phosphate transport via diffusion (extracellular to periplasm) (PItex)
   Phosphate [extracellular space] ⇌ Phosphate [periplasm]

82. Propanal transport via diffusion (extracellular to periplasm) (PPALtex)
   Propanal [extracellular space] ⇌ Propanal [periplasm]

83. Propionate transport via diffusion (PPAtex)
   Propionate (n-C3:0) [extracellular space] ⇌ Propionate (n-C3:0) [periplasm]

84. L-Prolinylglycine transport via diffusion (extracellular to periplasm) (PROGLYtex)
   L-Prolinylglycine [extracellular space] ⇌ L-Prolinylglycine [periplasm]

85. L-proline transport via diffusion (extracellular to periplasm) (PROtex)
   L-Proline [extracellular space] ⇌ L-Proline [periplasm]

86. Putrescine transport via diffusion (extracellular to periplasm) (PTRCtex)
   Putrescine [extracellular space] ⇌ Putrescine [periplasm]

87. Ribose 5-phosphate transport via diffusion (extracellular to periplasm) (R5Ptex)
   Alpha-D-Ribose 5-phosphate [extracellular space] ⇌ Alpha-D-Ribose 5-phosphate [periplasm]

88. Raffinose transport transport via diffusion extracellular to periplasm (RAFFtex)
   Raffinose [extracellular space] ⇌ Raffinose [periplasm]
   Genes: NZ_CP019962_1_1326

89. Ribose transport via diffusion (extracellular to periplasm) (RIBtex)
   D-Ribose [extracellular space] ⇌ D-Ribose [periplasm]

90. D-sorbitol transport via diffusion (extracellular to periplasm) (SBTtex)
   D-Sorbitol [extracellular space] ⇌ D-Sorbitol [periplasm]

91. L-serine transport via diffusion (extracellular to periplasm) (SERtex)
   L-Serine [extracellular space] ⇌ L-Serine [periplasm]

92. Sulfite transport via diffusion (extracellular to periplasm) (SO3tex)
   Sulfite [extracellular space] ⇌ Sulfite [periplasm]

93. Sulfate transport via diffusion (extracellular to periplasm) (SO4tex)
   Sulfate [extracellular space] ⇌ Sulfate [periplasm]

94. Spermidine transport via diffusion (extracellular to periplasm) (SPMDtex)
   Spermidine [extracellular space] ⇌ Spermidine [periplasm]

95. Succinate transport via diffusion (extracellular to periplasm) (SUCCtex)
   Succinate [extracellular space] ⇌ Succinate [periplasm]

96. Sucrose transport transport via diffusion (extracellular to periplasm) (SUCRtex)
   Sucrose [extracellular space] ⇌ Sucrose [periplasm]

97. Tartrate transport via diffusion (extracellular to periplasm) (TARTRtex)
   L-tartrate [extracellular space] ⇌ L-tartrate [periplasm]

98. Tetrathionate transport via diffusion extracellular to periplasm (TETtex)
   Tetrathionate [extracellular space] ⇌ Tetrathionate [periplasm]

99. Thymidine transport via diffusion (extracellular to periplasm) (THMDtex)
   Thymidine [extracellular space] ⇌ Thymidine [periplasm]

100. L-threonine transport via diffusion (extracellular to periplasm) (THRtex)
   L-Threonine [extracellular space] ⇌ L-Threonine [periplasm]

101. Trehalose transport via diffusion (extracellular to periplasm) (TREtex)
   Trehalose [extracellular space] ⇌ Trehalose [periplasm]

102. Thiosulfate transport via diffusion (extracellular to periplasm) (TSULtex)
   Thiosulfate [extracellular space] ⇌ Thiosulfate [periplasm]

103. Urea transport via diffusion (extracellular to periplasm) (UREAtex)
   Urea [extracellular space] ⇌ Urea [periplasm]

104. Xanthine transport via diffusion (extracellular to periplasm) (XANtex)
   Xanthine [extracellular space] ⇌ Xanthine [periplasm]

105. D-xylose transport via diffusion (extracellular to periplasm) (XYLtex)
   D-Xylose [extracellular space] ⇌ D-Xylose [periplasm]

106. L-xylulose transport via diffusion (extracellular to periplasm) (XYLUtex)
   L-Xylulose [extracellular space] ⇌ L-Xylulose [periplasm]